Ubiquinone and other terpenoid-quinone biosynthesis in an organism or community that the file does not name
Subsystem of zeta_proteobacterium_SCGC_AB-133-C04_SEED_model (sandialabs/RetSynth), a genome-scale metabolic model of an organism or community that the file does not name. It holds 13 reactions and 7 genes.
The model file names no subsystems; reactions are grouped by the subsystem or pathway that their identifiers have in BiGG, VMH, KEGG or MetaCyc, so a group may be only a fragment of its pathway.

- S-Adenosyl-L-methionine + Demethylphylloquinone => H+ + S-Adenosyl-homocysteine + Vitamin K1 in the cytosol_0. rxn04674 (EC 2.1.1.-), encoded by kb|g.29776.CDS.1287 or kb|g.29776.CDS.1287.
- 2-Oxoglutarate + L-Tyrosine <=> p-hydroxyphenylpyruvate + L-Glutamate in the cytosol_0. L-Tyrosine:2-oxoglutarate aminotransferase (EC 2.6.1.5), encoded by kb|g.29776.CDS.1345 and unknown gene.
- S-Adenosyl-L-methionine + 2-Octaprenyl-6-methoxy-1,4-benzoquinone => H+ + 2-Octaprenyl-3-methyl-6-methoxy-1,4-benzoquinone + S-Adenosyl-homocysteine in the cytosol_0. rxn03397_c0 (EC 2.1.1.-), encoded by kb|g.29776.CDS.1287.
- 2-Octaprenyl-3-methyl-6-methoxy-1,4-benzoquinone + O2 + NADPH => NADP + H2O + 2-Octaprenyl-3-methyl-5-hydroxy-6-methoxy-1,4-benzoquinone in the cytosol_0. 2-Octaprenyl-3-methyl-6-methoxy-1,4-benzoquinone ,NADPH2:oxygen (EC 1.14.13.-), encoded by kb|g.29776.CDS.145.
- 2-Octaprenyl-3-methyl-5-hydroxy-6-methoxy-1,4-benzoquinone + S-Adenosyl-L-methionine => Ubiquinone-8 + S-Adenosyl-homocysteine in the cytosol_0. 3-demethylubiquinone-9 3-o-methyltransferase (EC 2.1.1.64), encoded by unknown gene.
- Isochorismate => Chorismate in the cytosol_0. Chorismate hydroxymutase (EC 5.4.99.6), encoded by unknown gene.
- Chorismate => 4-Hydroxybenzoate + Pyruvate in the cytosol_0. chorismate pyruvate-lyase (4-hydroxybenzoate-forming) (EC 4.1.3.40), encoded by unknown gene.
- 4-Hydroxybenzoate + Farnesylfarnesylgeraniol => 3-Octaprenyl-4-hydroxybenzoate + PPi in the cytosol_0. Hydroxybenzoate octaprenyltransferase (EC 2.5.1.-), encoded by unknown gene.
- 3-Octaprenyl-4-hydroxybenzoate + H+ => CO2 + 2-Octaprenylphenol in the cytosol_0. Octaprenyl-hydroxybenzoate decarboxylase (EC 4.1.1.-), encoded by kb|g.29776.CDS.365 or (kb|g.29776.CDS.1211 or kb|g.29776.CDS.1138).
- H+ + O2 + 2-Octaprenylphenol + NADPH => NADP + H2O + 2-Octaprenyl-6-hydroxyphenol in the cytosol_0. rxn03394 (EC 1.14.13.-), encoded by kb|g.29776.CDS.1388.
- S-Adenosyl-L-methionine + 2-Octaprenyl-6-hydroxyphenol => 2-Octaprenyl-6-methoxyphenol + H+ + S-Adenosyl-homocysteine in the cytosol_0. 2-octaprenyl-6-hydroxyphenol methylase (EC 2.1.1.64), encoded by unknown gene.
- AMP + Succinylbenzoyl-CoA + PPi => Succinylbenzoate + H+ + ATP + CoA in the cytosol_0. O-Succinylbenzoate:CoA ligase (AMP-forming) (EC 6.2.1.26), encoded by unknown gene.
- Succinylbenzoate + H2O => SHCHC in the cytosol_0. O-succinylbenzoate-CoA synthase (EC 4.2.1.-), encoded by unknown gene.

Genes: kb|g.29776.CDS.145, kb|g.29776.CDS.1287, kb|g.29776.CDS.1345, kb|g.29776.CDS.365, kb|g.29776.CDS.1211, kb|g.29776.CDS.1138, kb|g.29776.CDS.1388